One subsystem of B_longum_subsp_longum (behzadk/ParaGEM), a genome-scale metabolic model of an organism or community that the file does not name: 50 reactions and 25 genes.
The model file names no subsystems; reactions are grouped by the subsystem or pathway that their identifiers have in BiGG, VMH, KEGG or MetaCyc, so a group may be only a fragment of its pathway.

- 2 D-Alanine + ATP <=> ADP + D-Alanyl-D-alanine + H+ + Phosphate in the cytosol. D-alanine-D-alanine ligase (reversible) (EC 6.3.2.4), encoded by DSM20219_01203.
- D-Alanyl-D-alanine + ATP + UDP-N-acetylmuramoyl-L-alanyl-D-gamma-glutamyl-meso-2,6-diaminopimelate => ADP + H+ + Phosphate + UDP-N-acetylmuramoyl-L-alanyl-D-glutamyl-meso-2,6-diaminopimeloyl-D-alanyl-D-alanine in the cytosol. UDP-N-acetylmuramoyl-L-alanyl-D-glutamyl-meso-2,6-diaminopimeloyl-D-alanyl-D-alanine synthetase (EC 6.3.2.10), encoded by DSM20219_00012.
- Undecaprenyl phosphate + UDP-N-acetylmuramoyl-L-alanyl-D-glutamyl-meso-2,6-diaminopimeloyl-D-alanyl-D-alanine => Undecaprenyl-diphospho-N-acetylmuramoyl-L-alanyl-D-glutamyl-meso-2,6-diaminopimeloyl-D-alanyl-D-alanine + UMP in the cytosol. Phospho-N-acetylmuramoyl-pentapeptide-transferase (meso-2,6-diaminopimelate) (EC 2.7.8.13), encoded by DSM20219_00013.
- UDP-N-acetyl-D-glucosamine + Undecaprenyl-diphospho-N-acetylmuramoyl-L-alanyl-D-glutamyl-meso-2,6-diaminopimeloyl-D-alanyl-D-alanine => H+ + Undecaprenyl-diphospho-N-acetylmuramoyl-(N-acetylglucosamine)-L-ala-D-glu-meso-2,6-diaminopimeloyl-D-ala-D-ala + UDP in the cytosol. UDP-N-acetylglucosamine-N-acetylmuramyl-(pentapeptide)pyrophosphoryl-undecaprenol N-acetylglucosamine transferase (EC 2.4.1.227), encoded by DSM20219_00016.
- Undecaprenyl-diphospho-N-acetylmuramoyl-(N-acetylglucosamine)-L-ala-D-glu-meso-2,6-diaminopimeloyl-D-ala-D-ala [cytosol] <=> Undecaprenyl-diphospho-N-acetylmuramoyl-(N-acetylglucosamine)-L-ala-D-glu-meso-2,6-diaminopimeloyl-D-ala-D-ala [extracellular space]. PBP substrate translocator, encoded by DSM20219_01371.
- H2O + Palmitoyl-CoA (n-C16:0CoA) => CoA + H+ + Hexadecanoate (n-C16:0) in the cytosol. Fatty-acid-CoA thioesterase (hexadecanoate) (EC 3.1.2.22), encoded by DSM20219_00457.
- Acyl carrier protein + ATP + Hexadecanoate (n-C16:0) => AMP + Palmitoyl-ACP (n-C16:0ACP) + Diphosphate in the cytosol. Acyl-[acyl-carrier-protein] synthetase  (n-C16:0) (EC 6.2.1.20), no gene assigned.
- H2O + Hexanoyl-CoA (n-C6:0CoA) => CoA + H+ + Hexanoate (n-C6:0) in the cytosol. Fatty-acid-CoA thioesterase (hexanoate), encoded by DSM20219_00457.
- H2O + Octanoyl-CoA (n-C8:0CoA) => CoA + H+ + Octanoate (n-C8:0) in the cytosol. Fatty-acid-CoA thioesterase (octanoate), encoded by DSM20219_00457.
- ATP [cytosol] + CoA [cytosol] + Decanoate (n-C10:0) [periplasm] + H+ [periplasm] => AMP [cytosol] + Decanoyl-CoA (n-C10:0CoA) [cytosol] + H+ [cytosol] + Diphosphate [cytosol]. Fatty-acid-CoA ligase (decanoate transport via vectoral Co-A coupling), no gene assigned.
- Decanoyl-CoA (n-C10:0CoA) + H2O => CoA + Decanoate (n-C10:0) + H+ in the cytosol. Fatty-acid-CoA thioesterase (decanoate) (EC 3.1.2.2), encoded by DSM20219_00457.
- ATP [cytosol] + CoA [cytosol] + Dodecanoate (n-C12:0) [periplasm] + H+ [periplasm] => AMP [cytosol] + Dodecanoyl-CoA (n-C12:0CoA) [cytosol] + H+ [cytosol] + Diphosphate [cytosol]. Fatty-acid-CoA ligase (dodecanoate transport via vectoral Co-A coupling), no gene assigned.
- Dodecanoyl-CoA (n-C12:0CoA) + H2O => CoA + Dodecanoate (n-C12:0) + H+ in the cytosol. Fatty-acid-CoA thioesterase (dodecanoate) (EC 3.1.2.2), encoded by DSM20219_00457.
- ATP [cytosol] + CoA [cytosol] + H+ [periplasm] + Tetradecanoate (n-C14:0) [periplasm] => AMP [cytosol] + H+ [cytosol] + Diphosphate [cytosol] + Tetradecanoyl-CoA (n-C14:0CoA) [cytosol]. Fatty-acid-CoA ligase (tetradecanoate transport via vectoral Co-A coupling), no gene assigned.
- H2O + Tetradecanoyl-CoA (n-C14:0CoA) => CoA + H+ + Tetradecanoate (n-C14:0) in the cytosol. Fatty-acid-CoA thioesterase (tetradecanoate) (EC 3.1.2.2), encoded by DSM20219_00457.
- ATP [cytosol] + CoA [cytosol] + H+ [periplasm] + Hexadecenoate (n-C16:1) [periplasm] => AMP [cytosol] + H+ [cytosol] + Hexadecenoyl-CoA (n-C16:1CoA) [cytosol] + Diphosphate [cytosol]. Fatty-acid-CoA ligase (hexadecenoate transport via vectoral Co-A coupling), no gene assigned.
- H2O + Hexadecenoyl-CoA (n-C16:1CoA) => CoA + H+ + Hexadecenoate (n-C16:1) in the cytosol. Fatty-acid-CoA thioesterase (hexadecenoate), encoded by DSM20219_00457.
- ATP [cytosol] + CoA [cytosol] + H+ [periplasm] + Octadecanoate (n-C18:0) [periplasm] => AMP [cytosol] + H+ [cytosol] + Diphosphate [cytosol] + Stearoyl-CoA (n-C18:0CoA) [cytosol]. Fatty-acid-CoA ligase (octadecanoate transport via vectoral Co-A coupling), no gene assigned.
- H2O + Stearoyl-CoA (n-C18:0CoA) => CoA + H+ + Octadecanoate (n-C18:0) in the cytosol. Fatty-acid-CoA thioesterase (octadecanoate) (EC 3.1.2.2), encoded by DSM20219_00457.
- Acyl carrier protein + ATP + Octadecanoate (n-C18:0) => AMP + Octadecanoyl-ACP (n-C18:0ACP) + Diphosphate in the cytosol. Acyl-[acyl-carrier-protein] synthetase  (n-C18:0) (EC 6.2.1.20), no gene assigned.
- ATP [cytosol] + CoA [cytosol] + H+ [periplasm] + Octadecenoate (n-C18:1) [periplasm] => AMP [cytosol] + H+ [cytosol] + Octadecenoyl-CoA (n-C18:1CoA) [cytosol] + Diphosphate [cytosol]. Fatty-acid-CoA ligase (octadecenoate transport via vectoral Co-A coupling), no gene assigned.
- H2O + Octadecenoyl-CoA (n-C18:1CoA) => CoA + H+ + Octadecenoate (n-C18:1) in the cytosol. Fatty-acid-CoA thioesterase (octadecenoate), encoded by DSM20219_00457.
- Acetyl-CoA + D-Glucosamine 1-phosphate => N-Acetyl-D-glucosamine 1-phosphate + CoA + H+ in the cytosol. Glucosamine-1-phosphate N-acetyltransferase (EC 2.3.1.157), encoded by DSM20219_01606.
- N-Acetyl-D-glucosamine 1-phosphate + H+ + UTP => Diphosphate + UDP-N-acetyl-D-glucosamine in the cytosol. UDP-N-acetylglucosamine diphosphorylase (EC 2.7.7.23), encoded by DSM20219_01606.
- UDP-N-acetyl-D-glucosamine <=> UDP-N-acetyl-D-mannosamine in the cytosol. UDP-N-acetylglucosamine 2-epimerase (EC 5.1.3.14), no gene assigned.
- Phosphoenolpyruvate + UDP-N-acetyl-D-glucosamine => Phosphate + UDP-N-acetyl-3-O-(1-carboxyvinyl)-D-glucosamine in the cytosol. UDP-N-acetylglucosamine 1-carboxyvinyltransferase (EC 2.5.1.7), encoded by DSM20219_00160.
- H+ + NADPH + UDP-N-acetyl-3-O-(1-carboxyvinyl)-D-glucosamine => NADP+ + UDP-N-acetylmuramate in the cytosol. UDP-N-acetylenolpyruvoylglucosamine reductase (EC 1.3.1.98), encoded by DSM20219_00752.
- L-Alanine + ATP + UDP-N-acetylmuramate => ADP + H+ + Phosphate + UDP-N-acetylmuramoyl-L-alanine in the cytosol. UDP-N-acetylmuramoyl-L-alanine synthetase (EC 6.3.2.8), encoded by DSM20219_00017.
- ATP + D-Glutamate + UDP-N-acetylmuramoyl-L-alanine => ADP + H+ + Phosphate + UDP-N-acetylmuramoyl-L-alanyl-D-glutamate in the cytosol. UDP-N-acetylmuramoyl-L-alanyl-D-glutamate synthetase (EC 6.3.2.9), encoded by DSM20219_00014.
- Meso-2,6-Diaminoheptanedioate + ATP + UDP-N-acetylmuramoyl-L-alanyl-D-glutamate => ADP + H+ + Phosphate + UDP-N-acetylmuramoyl-L-alanyl-D-gamma-glutamyl-meso-2,6-diaminopimelate in the cytosol. UDP-N-acetylmuramoyl-L-alanyl-D-glutamyl-meso-2,6-diaminopimelate synthetase (EC 6.3.2.13), encoded by DSM20219_00040 or DSM20219_01270.
- CTP + D-Glucose 1-phosphate + H+ <=> Diphosphate + CDP-glucose in the cytosol. Alpha-D-glucose cytidylyltransferase (EC 2.7.7.33), no gene assigned.
- CDP-glucose => H2O + CDP-4-dehydro-6-deoxy-D-glucose in the cytosol. CDP glucose 4 6 dehydratase (EC 4.2.1.45), no gene assigned.
- H+ + NADH + CDP-4-dehydro-6-deoxy-D-glucose => H2O + NAD+ + CDP-4-dehydro-3-6-dideoxy-D-glucose in the cytosol. CDP 4 dehydro 6 deoxyglucose reductase, no gene assigned.
- H+ + NADH + CDP-4-dehydro-3-6-dideoxy-D-glucose => NAD+ + CDP-abequose in the cytosol. CDP abequose synthase, no gene assigned.
- CDP-abequose + Undecaprenyl diphosphate galactose-rhamnose-mannose => CDP + H+ + Undecaprenyl diphosphate galactose-rhamnose-mannose-abequose in the cytosol. Abequosyl transferase, no gene assigned.
- Acetyl-CoA + Undecaprenyl diphosphate galactose-rhamnose-mannose-abequose => CoA + Undecaprenyl diphosphate galactose-rhamnose-mannose-abequose-acetyl in the cytosol. O-antigen Acetyl-Transferase, no gene assigned.
- DTTP + D-Glucose 1-phosphate + H+ => DTDPglucose + Diphosphate in the cytosol. Glucose-1-phosphate thymidylyltransferase (EC 2.7.7.24), encoded by DSM20219_00130 or DSM20219_00931.
- DTDPglucose => DTDP-4-dehydro-6-deoxy-D-glucose + H2O in the cytosol. DTDPglucose 4,6-dehydratase (EC 4.2.1.46), encoded by DSM20219_00129 or DSM20219_00934.
- DTDP-4-dehydro-6-deoxy-D-glucose => DTDP-4-dehydro-6-deoxy-L-mannose in the cytosol. DTDP-4-dehydrorhamnose 3,5-epimerase (EC 5.1.3.13), no gene assigned.
- DTDP-4-dehydro-6-deoxy-L-mannose + H+ + NADPH => DTDP-L-rhamnose + NADP+ in the cytosol. DTDP-4-dehydrorhamnose reductase (EC 1.1.1.133), encoded by DSM20219_00932.
- DTDP-L-rhamnose + Undecaprenyl diphosphate galactose => DTDP + H+ + Undecaprenyl diphosphate galactose-rhamnose in the cytosol. Rhamnosyl transferase, no gene assigned.
- GDP-D-mannose + Undecaprenyl diphosphate galactose-rhamnose => GDP + H+ + Undecaprenyl diphosphate galactose-rhamnose-mannose in the cytosol. Mannosyl transferase, no gene assigned.
- D-Glucose 1-phosphate + H+ + UTP => Diphosphate + UDPglucose in the cytosol. UTP-glucose-1-phosphate uridylyltransferase (irreversible) (EC 2.7.7.9), encoded by DSM20219_01022.
- D-Fructose 6-phosphate + L-Glutamine => D-Glucosamine 6-phosphate + L-Glutamate in the cytosol. Glutamine-fructose-6-phosphate transaminase (EC 2.6.1.16), encoded by DSM20219_00871.
- D-Glucosamine 1-phosphate <=> D-Glucosamine 6-phosphate in the cytosol. Phosphoglucosamine mutase (EC 5.4.2.10), encoded by DSM20219_00522 or DSM20219_00859.
- D-Glutamate <=> L-Glutamate in the cytosol. Glutamate racemase (EC 5.1.1.3), encoded by DSM20219_00242.
- GDP + H+ + D-Mannose 1-phosphate => GDP-D-mannose + Phosphate in the cytosol. Mannose-1-phosphate guanylyltransferase (GDP) (EC 2.7.7.22), no gene assigned.
- H2O + 1D-myo-Inositol 1-phosphate => Myo-Inositol + Phosphate in the cytosol. Myo-inositol 1-phosphatase (EC 3.1.3.25), encoded by DSM20219_00348.
- H2O + Undecaprenyl diphosphate => H+ + Phosphate + Undecaprenyl phosphate in the cytosol. Undecaprenyl-diphosphatase, encoded by DSM20219_01041.
- 2 H+ + Undecaprenyl phosphate + UDPgalactose => UMP + Undecaprenyl diphosphate galactose in the cytosol. Undecaprenol-phosphate galactosephosphotransferase, no gene assigned.

Subsystem: Cell Envelope Biosynthesis